One subsystem of output (mishakula-group/BioEMMA_article), a genome-scale metabolic model of an organism or community that the file does not name: 4 reactions and 3 genes.

reaction | equation | compartment | EC | gene rule | PMID
S-Formylglutathione hydrolase | H2O + S-Formylglutathione -> H+ + GSH + Formate | cytosol | 3.1.2.12 | GJPNBCKF_02633 or GJPNBCKF_03374 | -
S-(hydroxymethyl)glutathione synthase | GSH + Formaldehyde <-> S-(Hydroxymethyl)glutathione | cytosol | 4.4.1.22 | - | -
S-(hydroxymethyl)glutathione dehydrogenase | NAD + S-(Hydroxymethyl)glutathione -> H+ + NADH + S-Formylglutathione | cytosol | 1.1.1.284 | GJPNBCKF_03375 | -
S-(hydroxymethyl)glutathione:NADP+ oxidoreductase | NADP + S-(Hydroxymethyl)glutathione -> H+ + NADPH + S-Formylglutathione | cytosol | 1.1.1.284 | GJPNBCKF_03375 | -

Genes: GJPNBCKF_02633, GJPNBCKF_03374, GJPNBCKF_03375

Subsystem: formaldehyde oxidation II (glutathione-dependent)